ME_matrix_GlcAer_WT (opencobra/cobratoolbox): Transport (part 18 of 35)
Organism: an organism or community that the file does not name
11948 reactions.
The model file names no subsystems; reactions are grouped by the subsystem or pathway that their identifiers have in BiGG, VMH, KEGG or MetaCyc, so a group may be only a fragment of its pathway.

6776. 23CCMPtex_OmpF[e]_E
   23ccmp [compartment p] + OmpF_mono [extracellular space] -> OmpF_23ccmp[p]_cplx_R

6777. 23CGMPtex_OmpF[e]_A
   23cgmp [extracellular space] + OmpF_mono [extracellular space] -> OmpF_23cgmp[e]_cplx

6778. 23CGMPtex_OmpF[e]_E
   23cgmp [compartment p] + OmpF_mono [extracellular space] -> OmpF_23cgmp[p]_cplx_R

6779. 23CUMPtex_OmpF[e]_A
   23cump [extracellular space] + OmpF_mono [extracellular space] -> OmpF_23cump[e]_cplx

6780. 23CUMPtex_OmpF[e]_E
   23cump [compartment p] + OmpF_mono [extracellular space] -> OmpF_23cump[p]_cplx_R

6781. 23DAPPAtex_OmpF[e]_A
   23dappa [extracellular space] + OmpF_mono [extracellular space] -> OmpF_23dappa[e]_cplx

6782. 23DAPPAtex_OmpF[e]_E
   23dappa [compartment p] + OmpF_mono [extracellular space] -> OmpF_23dappa[p]_cplx_R

6783. 26DAHtex_OmpF[e]_A
   Meso-2,6-Diaminoheptanedioate [extracellular space] + OmpF_mono [extracellular space] -> OmpF_26dap-M[e]_cplx

6784. 26DAHtex_OmpF[e]_E
   Meso-2,6-Diaminoheptanedioate [compartment p] + OmpF_mono [extracellular space] -> OmpF_26dap-M[p]_cplx_R

6785. 34dhpactex_OmpF[e]_A
   3,4-Dihydroxyphenylacetaldehyde [extracellular space] + OmpF_mono [extracellular space] -> OmpF_34dhpac[e]_cplx

6786. 34dhpactex_OmpF[e]_E
   3,4-Dihydroxyphenylacetaldehyde [compartment p] + OmpF_mono [extracellular space] -> OmpF_34dhpac[p]_cplx_R

6787. 3AMPtex_OmpF[e]_A
   3 AMP C10H12N5O7P [extracellular space] + OmpF_mono [extracellular space] -> OmpF_3amp[e]_cplx

6788. 3AMPtex_OmpF[e]_E
   3 AMP C10H12N5O7P [compartment p] + OmpF_mono [extracellular space] -> OmpF_3amp[p]_cplx_R

6789. 3CMPtex_OmpF[e]_A
   3 CMP C9H12N3O8P [extracellular space] + OmpF_mono [extracellular space] -> OmpF_3cmp[e]_cplx

6790. 3CMPtex_OmpF[e]_E
   3 CMP C9H12N3O8P [compartment p] + OmpF_mono [extracellular space] -> OmpF_3cmp[p]_cplx_R

6791. 3GMPtex_OmpF[e]_A
   3gmp [extracellular space] + OmpF_mono [extracellular space] -> OmpF_3gmp[e]_cplx

6792. 3GMPtex_OmpF[e]_E
   3gmp [compartment p] + OmpF_mono [extracellular space] -> OmpF_3gmp[p]_cplx_R

6793. 3PEPTtex_OmpF[e]_A
   L-alanine-D-glutamate-meso-2,6-diaminoheptanedioate [extracellular space] + OmpF_mono [extracellular space] -> OmpF_LalaDgluMdap[e]_cplx

6794. 3PEPTtex_OmpF[e]_E
   L-alanine-D-glutamate-meso-2,6-diaminoheptanedioate [compartment p] + OmpF_mono [extracellular space] -> OmpF_LalaDgluMdap[p]_cplx_R

6795. 3UMPtex_OmpF[e]_A
   3 UMP C9H11N2O9P [extracellular space] + OmpF_mono [extracellular space] -> OmpF_3ump[e]_cplx

6796. 3UMPtex_OmpF[e]_E
   3 UMP C9H11N2O9P [compartment p] + OmpF_mono [extracellular space] -> OmpF_3ump[p]_cplx_R

6797. 4HOXPACDtex_OmpF[e]_A
   4-Hydroxyphenylacetaldehyde [extracellular space] + OmpF_mono [extracellular space] -> OmpF_4hoxpacd[e]_cplx

6798. 4HOXPACDtex_OmpF[e]_E
   4-Hydroxyphenylacetaldehyde [compartment p] + OmpF_mono [extracellular space] -> OmpF_4hoxpacd[p]_cplx_R

6799. 4PEPTtex_OmpF[e]_A
   L-alanine-D-glutamate-meso-2,6-diaminoheptanedioate-D-alanine [extracellular space] + OmpF_mono [extracellular space] -> OmpF_LalaDgluMdapDala[e]_cplx

6800. 4PEPTtex_OmpF[e]_E
   L-alanine-D-glutamate-meso-2,6-diaminoheptanedioate-D-alanine [compartment p] + OmpF_mono [extracellular space] -> OmpF_LalaDgluMdapDala[p]_cplx_R

6801. 5DGLCNtex_OmpF[e]_A
   5dglcn [extracellular space] + OmpF_mono [extracellular space] -> OmpF_5dglcn[e]_cplx

6802. 5DGLCNtex_OmpF[e]_E
   5dglcn [compartment p] + OmpF_mono [extracellular space] -> OmpF_5dglcn[p]_cplx_R

6803. ABUTtex_OmpF[e]_A
   4-Aminobutanoate [extracellular space] + OmpF_mono [extracellular space] -> OmpF_4abut[e]_cplx

6804. ABUTtex_OmpF[e]_E
   4-Aminobutanoate [compartment p] + OmpF_mono [extracellular space] -> OmpF_4abut[p]_cplx_R

6805. ACACtex_OmpF[e]_A
   acac [extracellular space] + OmpF_mono [extracellular space] -> OmpF_acac[e]_cplx

6806. ACACtex_OmpF[e]_E
   acac [compartment p] + OmpF_mono [extracellular space] -> OmpF_acac[p]_cplx_R

6807. ACALDtex_OmpF[e]_A
   Acetaldehyde [extracellular space] + OmpF_mono [extracellular space] -> OmpF_acald[e]_cplx

6808. ACALDtex_OmpF[e]_E
   Acetaldehyde [compartment p] + OmpF_mono [extracellular space] -> OmpF_acald[p]_cplx_R

6809. ACGAL1Ptex_OmpF[e]_A
   N-Acetyl-D-galactosamine 1-phosphate [extracellular space] + OmpF_mono [extracellular space] -> OmpF_acgal1p[e]_cplx

6810. ACGAL1Ptex_OmpF[e]_E
   N-Acetyl-D-galactosamine 1-phosphate [compartment p] + OmpF_mono [extracellular space] -> OmpF_acgal1p[p]_cplx_R

6811. ACGALtex_OmpF[e]_A
   N-Acetyl-D-galactosamine [extracellular space] + OmpF_mono [extracellular space] -> OmpF_acgal[e]_cplx

6812. ACGALtex_OmpF[e]_E
   N-Acetyl-D-galactosamine [compartment p] + OmpF_mono [extracellular space] -> OmpF_acgal[p]_cplx_R

6813. ACGAM1Ptex_OmpF[e]_A
   N-Acetyl-D-glucosamine 1-phosphate [extracellular space] + OmpF_mono [extracellular space] -> OmpF_acgam1p[e]_cplx

6814. ACGAM1Ptex_OmpF[e]_E
   N-Acetyl-D-glucosamine 1-phosphate [compartment p] + OmpF_mono [extracellular space] -> OmpF_acgam1p[p]_cplx_R

6815. 12PPDRtex_OmpF[e]_G
   OmpF_12ppd-R[e]_cplx_R -> 12ppd-R [extracellular space] + OmpF_mono_inact [extracellular space]

6816. OmpF_export[p]
   OmpF_mono -> OmpF_mono [compartment p]

6817. OmpF_export[e]
   OmpF_mono [compartment p] -> OmpF_mono [extracellular space]

6818. ACGAtex_OmpF[e]_A
   N-Acetyl-D-glucosamine [extracellular space] + OmpF_mono [extracellular space] -> OmpF_acgam[e]_cplx

6819. ACGAtex_OmpF[e]_E
   N-Acetyl-D-glucosamine [compartment p] + OmpF_mono [extracellular space] -> OmpF_acgam[p]_cplx_R

6820. ACMANAtex_OmpF[e]_A
   N-Acetyl-D-mannosamine [extracellular space] + OmpF_mono [extracellular space] -> OmpF_acmana[e]_cplx

6821. ACMANAtex_OmpF[e]_E
   N-Acetyl-D-mannosamine [compartment p] + OmpF_mono [extracellular space] -> OmpF_acmana[p]_cplx_R

6822. ACMUMtex_OmpF[e]_A
   N-Acetylmuramate [extracellular space] + OmpF_mono [extracellular space] -> OmpF_acmum[e]_cplx

6823. ACNAMtex_OmpF[e]_A
   acnam [extracellular space] + OmpF_mono [extracellular space] -> OmpF_acnam[e]_cplx

6824. ACNAMtex_OmpF[e]_E
   acnam [compartment p] + OmpF_mono [extracellular space] -> OmpF_acnam[p]_cplx_R

6825. ACSERtex_OmpF[e]_A
   O-Acetyl-L-serine [extracellular space] + OmpF_mono [extracellular space] -> OmpF_acser[e]_cplx

6826. ACSERtex_OmpF[e]_E
   O-Acetyl-L-serine [compartment p] + OmpF_mono [extracellular space] -> OmpF_acser[p]_cplx_R

6827. ACtex_OmpF[e]_A
   ac [extracellular space] + OmpF_mono [extracellular space] -> OmpF_ac[e]_cplx

6828. ACtex_OmpF[e]_E
   ac [compartment p] + OmpF_mono [extracellular space] -> OmpF_ac[p]_cplx_R

6829. ADEtex_OmpF[e]_A
   ade [extracellular space] + OmpF_mono [extracellular space] -> OmpF_ade[e]_cplx

6830. ADEtex_OmpF[e]_E
   ade [compartment p] + OmpF_mono [extracellular space] -> OmpF_ade[p]_cplx_R

6831. AGMtex_OmpF[e]_A
   agm [extracellular space] + OmpF_mono [extracellular space] -> OmpF_agm[e]_cplx

6832. AGMtex_OmpF[e]_E
   agm [compartment p] + OmpF_mono [extracellular space] -> OmpF_agm[p]_cplx_R

6833. AKGtex_OmpF[e]_A
   akg [extracellular space] + OmpF_mono [extracellular space] -> OmpF_akg[e]_cplx

6834. AKGtex_OmpF[e]_E
   akg [compartment p] + OmpF_mono [extracellular space] -> OmpF_akg[p]_cplx_R

6835. ALAALAtex_OmpF[e]_A
   D-Alanyl-D-alanine [extracellular space] + OmpF_mono [extracellular space] -> OmpF_alaala[e]_cplx

6836. ALAALAtex_OmpF[e]_E
   D-Alanyl-D-alanine [compartment p] + OmpF_mono [extracellular space] -> OmpF_alaala[p]_cplx_R

6837. ALAtex_OmpF[e]_A
   ala-L [extracellular space] + OmpF_mono [extracellular space] -> OmpF_ala-L[e]_cplx

6838. ALAtex_OmpF[e]_E
   ala-L [compartment p] + OmpF_mono [extracellular space] -> OmpF_ala-L[p]_cplx_R

6839. ALLTNtex_OmpF[e]_A
   Allantoin [extracellular space] + OmpF_mono [extracellular space] -> OmpF_alltn[e]_cplx

6840. ALLTNtex_OmpF[e]_E
   Allantoin [compartment p] + OmpF_mono [extracellular space] -> OmpF_alltn[p]_cplx_R

6841. ALLtex_OmpF[e]_A
   all-D [extracellular space] + OmpF_mono [extracellular space] -> OmpF_all-D[e]_cplx

6842. ALLtex_OmpF[e]_E
   all-D [compartment p] + OmpF_mono [extracellular space] -> OmpF_all-D[p]_cplx_R

6843. AMPtex_OmpF[e]_E
   AMP C10H12N5O7P [compartment p] + OmpF_mono [extracellular space] -> OmpF_amp[p]_cplx_R

6844. ANHGMtex_OmpF[e]_A
   N-Acetyl-D-glucosamine(anhydrous)N-Acetylmuramic acid [extracellular space] + OmpF_mono [extracellular space] -> OmpF_anhgm[e]_cplx

6845. ANHGMtex_OmpF[e]_E
   N-Acetyl-D-glucosamine(anhydrous)N-Acetylmuramic acid [compartment p] + OmpF_mono [extracellular space] -> OmpF_anhgm[p]_cplx_R

6846. ARBtex_OmpF[e]_A
   arab-L [extracellular space] + OmpF_mono [extracellular space] -> OmpF_arab-L[e]_cplx

6847. ARBtex_OmpF[e]_E
   arab-L [compartment p] + OmpF_mono [extracellular space] -> OmpF_arab-L[p]_cplx_R

6848. ARGtex_OmpF[e]_A
   arg-L [extracellular space] + OmpF_mono [extracellular space] -> OmpF_arg-L[e]_cplx

6849. ARGtex_OmpF[e]_E
   arg-L [compartment p] + OmpF_mono [extracellular space] -> OmpF_arg-L[p]_cplx_R

6850. ASCBtex_OmpF[e]_A
   ascb-L [extracellular space] + OmpF_mono [extracellular space] -> OmpF_ascb-L[e]_cplx

6851. ASCBtex_OmpF[e]_E
   ascb-L [compartment p] + OmpF_mono [extracellular space] -> OmpF_ascb-L[p]_cplx_R

6852. ASNtex_OmpF[e]_A
   asn-L [extracellular space] + OmpF_mono [extracellular space] -> OmpF_asn-L[e]_cplx

6853. ASNtex_OmpF[e]_E
   asn-L [compartment p] + OmpF_mono [extracellular space] -> OmpF_asn-L[p]_cplx_R

6854. ASO3tex_OmpF[e]_A
   aso3 [extracellular space] + OmpF_mono [extracellular space] -> OmpF_aso3[e]_cplx

6855. ASO3tex_OmpF[e]_E
   aso3 [compartment p] + OmpF_mono [extracellular space] -> OmpF_aso3[p]_cplx_R

6856. ASPtex_OmpF[e]_A
   asp-L [extracellular space] + OmpF_mono [extracellular space] -> OmpF_asp-L[e]_cplx

6857. ASPtex_OmpF[e]_E
   asp-L [compartment p] + OmpF_mono [extracellular space] -> OmpF_asp-L[p]_cplx_R

6858. BALAtex_OmpF[e]_A
   ala-B [extracellular space] + OmpF_mono [extracellular space] -> OmpF_ala-B[e]_cplx

6859. BALAtex_OmpF[e]_E
   ala-B [compartment p] + OmpF_mono [extracellular space] -> OmpF_ala-B[p]_cplx_R

6860. BUTSO3tex_OmpF[e]_A
   Butanesulfonate [extracellular space] + OmpF_mono [extracellular space] -> OmpF_butso3[e]_cplx

6861. BUTSO3tex_OmpF[e]_E
   Butanesulfonate [compartment p] + OmpF_mono [extracellular space] -> OmpF_butso3[p]_cplx_R

6862. BUTtex_OmpF[e]_A
   but [extracellular space] + OmpF_mono [extracellular space] -> OmpF_but[e]_cplx

6863. BUTtex_OmpF[e]_E
   but [compartment p] + OmpF_mono [extracellular space] -> OmpF_but[p]_cplx_R

6864. CA2tex_OmpF[e]_A
   ca2 [extracellular space] + OmpF_mono [extracellular space] -> OmpF_ca2[e]_cplx

6865. CA2tex_OmpF[e]_E
   ca2 [compartment p] + OmpF_mono [extracellular space] -> OmpF_ca2[p]_cplx_R

6866. CD2tex_OmpF[e]_A
   cd2 [extracellular space] + OmpF_mono [extracellular space] -> OmpF_cd2[e]_cplx

6867. CD2tex_OmpF[e]_E
   cd2 [compartment p] + OmpF_mono [extracellular space] -> OmpF_cd2[p]_cplx_R

6868. 12PPDRtex_OmpN[e]_C
   OmpN_12ppd-R[p]_cplx -> 12ppd-R [compartment p] + OmpN_mono_inact [extracellular space]

6869. OmpN[e]_DREC
   OmpN_mono_inact [extracellular space] -> OmpN_mono [extracellular space] + DM_OmpN_mono[e]_ProtM_min_slack + DM_OmpN_mono[e]_ProtM_max_slack

6870. DM_OmpN_mono[e]
   OmpN_mono [extracellular space] + DM_OmpN_mono[e]_ProtM_min_slack + 100000 DM_OmpN_mono[e]_ProtM_max_slack ->

6871. ACGAM1Ptex_OmpN[e]_A
   N-Acetyl-D-glucosamine 1-phosphate [extracellular space] + OmpN_mono [extracellular space] -> OmpN_acgam1p[e]_cplx

6872. ACGAM1Ptex_OmpN[e]_E
   N-Acetyl-D-glucosamine 1-phosphate [compartment p] + OmpN_mono [extracellular space] -> OmpN_acgam1p[p]_cplx_R

6873. ACGAtex_OmpN[e]_A
   N-Acetyl-D-glucosamine [extracellular space] + OmpN_mono [extracellular space] -> OmpN_acgam[e]_cplx

6874. ACGAtex_OmpN[e]_E
   N-Acetyl-D-glucosamine [compartment p] + OmpN_mono [extracellular space] -> OmpN_acgam[p]_cplx_R

6875. ACMANAtex_OmpN[e]_A
   N-Acetyl-D-mannosamine [extracellular space] + OmpN_mono [extracellular space] -> OmpN_acmana[e]_cplx

6876. ACMANAtex_OmpN[e]_E
   N-Acetyl-D-mannosamine [compartment p] + OmpN_mono [extracellular space] -> OmpN_acmana[p]_cplx_R

6877. ACMUMtex_OmpN[e]_A
   N-Acetylmuramate [extracellular space] + OmpN_mono [extracellular space] -> OmpN_acmum[e]_cplx

6878. ACSERtex_OmpN[e]_A
   O-Acetyl-L-serine [extracellular space] + OmpN_mono [extracellular space] -> OmpN_acser[e]_cplx

6879. ACSERtex_OmpN[e]_E
   O-Acetyl-L-serine [compartment p] + OmpN_mono [extracellular space] -> OmpN_acser[p]_cplx_R

6880. ACtex_OmpN[e]_A
   ac [extracellular space] + OmpN_mono [extracellular space] -> OmpN_ac[e]_cplx

6881. ACtex_OmpN[e]_E
   ac [compartment p] + OmpN_mono [extracellular space] -> OmpN_ac[p]_cplx_R

6882. ADEtex_OmpN[e]_A
   ade [extracellular space] + OmpN_mono [extracellular space] -> OmpN_ade[e]_cplx

6883. ADEtex_OmpN[e]_E
   ade [compartment p] + OmpN_mono [extracellular space] -> OmpN_ade[p]_cplx_R

6884. AGMtex_OmpN[e]_A
   agm [extracellular space] + OmpN_mono [extracellular space] -> OmpN_agm[e]_cplx

6885. AGMtex_OmpN[e]_E
   agm [compartment p] + OmpN_mono [extracellular space] -> OmpN_agm[p]_cplx_R

6886. AKGtex_OmpN[e]_A
   akg [extracellular space] + OmpN_mono [extracellular space] -> OmpN_akg[e]_cplx

6887. AKGtex_OmpN[e]_E
   akg [compartment p] + OmpN_mono [extracellular space] -> OmpN_akg[p]_cplx_R

6888. ALAALAtex_OmpN[e]_A
   D-Alanyl-D-alanine [extracellular space] + OmpN_mono [extracellular space] -> OmpN_alaala[e]_cplx

6889. ALAALAtex_OmpN[e]_E
   D-Alanyl-D-alanine [compartment p] + OmpN_mono [extracellular space] -> OmpN_alaala[p]_cplx_R

6890. ALAtex_OmpN[e]_A
   ala-L [extracellular space] + OmpN_mono [extracellular space] -> OmpN_ala-L[e]_cplx

6891. ALAtex_OmpN[e]_E
   ala-L [compartment p] + OmpN_mono [extracellular space] -> OmpN_ala-L[p]_cplx_R

6892. ALLTNtex_OmpN[e]_A
   Allantoin [extracellular space] + OmpN_mono [extracellular space] -> OmpN_alltn[e]_cplx

6893. ALLTNtex_OmpN[e]_E
   Allantoin [compartment p] + OmpN_mono [extracellular space] -> OmpN_alltn[p]_cplx_R

6894. ALLtex_OmpN[e]_A
   all-D [extracellular space] + OmpN_mono [extracellular space] -> OmpN_all-D[e]_cplx

6895. ALLtex_OmpN[e]_E
   all-D [compartment p] + OmpN_mono [extracellular space] -> OmpN_all-D[p]_cplx_R

6896. AMPtex_OmpN[e]_A
   AMP C10H12N5O7P [extracellular space] + OmpN_mono [extracellular space] -> OmpN_amp[e]_cplx

6897. AMPtex_OmpN[e]_E
   AMP C10H12N5O7P [compartment p] + OmpN_mono [extracellular space] -> OmpN_amp[p]_cplx_R

6898. ANHGMtex_OmpN[e]_A
   N-Acetyl-D-glucosamine(anhydrous)N-Acetylmuramic acid [extracellular space] + OmpN_mono [extracellular space] -> OmpN_anhgm[e]_cplx

6899. ANHGMtex_OmpN[e]_E
   N-Acetyl-D-glucosamine(anhydrous)N-Acetylmuramic acid [compartment p] + OmpN_mono [extracellular space] -> OmpN_anhgm[p]_cplx_R

6900. ARBtex_OmpN[e]_A
   arab-L [extracellular space] + OmpN_mono [extracellular space] -> OmpN_arab-L[e]_cplx

6901. ARBtex_OmpN[e]_E
   arab-L [compartment p] + OmpN_mono [extracellular space] -> OmpN_arab-L[p]_cplx_R

6902. ARGtex_OmpN[e]_A
   arg-L [extracellular space] + OmpN_mono [extracellular space] -> OmpN_arg-L[e]_cplx

6903. ARGtex_OmpN[e]_E
   arg-L [compartment p] + OmpN_mono [extracellular space] -> OmpN_arg-L[p]_cplx_R

6904. ASCBtex_OmpN[e]_A
   ascb-L [extracellular space] + OmpN_mono [extracellular space] -> OmpN_ascb-L[e]_cplx

6905. ASCBtex_OmpN[e]_E
   ascb-L [compartment p] + OmpN_mono [extracellular space] -> OmpN_ascb-L[p]_cplx_R

6906. ASNtex_OmpN[e]_A
   asn-L [extracellular space] + OmpN_mono [extracellular space] -> OmpN_asn-L[e]_cplx

6907. ASNtex_OmpN[e]_E
   asn-L [compartment p] + OmpN_mono [extracellular space] -> OmpN_asn-L[p]_cplx_R

6908. ASO3tex_OmpN[e]_A
   aso3 [extracellular space] + OmpN_mono [extracellular space] -> OmpN_aso3[e]_cplx

6909. ASO3tex_OmpN[e]_E
   aso3 [compartment p] + OmpN_mono [extracellular space] -> OmpN_aso3[p]_cplx_R

6910. ASPtex_OmpN[e]_A
   asp-L [extracellular space] + OmpN_mono [extracellular space] -> OmpN_asp-L[e]_cplx

6911. ASPtex_OmpN[e]_E
   asp-L [compartment p] + OmpN_mono [extracellular space] -> OmpN_asp-L[p]_cplx_R

6912. BALAtex_OmpN[e]_A
   ala-B [extracellular space] + OmpN_mono [extracellular space] -> OmpN_ala-B[e]_cplx

6913. BALAtex_OmpN[e]_E
   ala-B [compartment p] + OmpN_mono [extracellular space] -> OmpN_ala-B[p]_cplx_R

6914. BUTSO3tex_OmpN[e]_A
   Butanesulfonate [extracellular space] + OmpN_mono [extracellular space] -> OmpN_butso3[e]_cplx

6915. BUTSO3tex_OmpN[e]_E
   Butanesulfonate [compartment p] + OmpN_mono [extracellular space] -> OmpN_butso3[p]_cplx_R

6916. BUTtex_OmpN[e]_A
   but [extracellular space] + OmpN_mono [extracellular space] -> OmpN_but[e]_cplx

6917. BUTtex_OmpN[e]_E
   but [compartment p] + OmpN_mono [extracellular space] -> OmpN_but[p]_cplx_R

6918. CA2tex_OmpN[e]_A
   ca2 [extracellular space] + OmpN_mono [extracellular space] -> OmpN_ca2[e]_cplx

6919. 12PPDRtex_OmpN[e]_G
   OmpN_12ppd-R[e]_cplx_R -> 12ppd-R [extracellular space] + OmpN_mono_inact [extracellular space]

6920. 12PPDRtex_OmpC[e]_C
   OmpC_12ppd-R[p]_cplx -> 12ppd-R [compartment p] + OmpC_mono_inact [extracellular space]

6921. OmpC[e]_DREC
   OmpC_mono_inact [extracellular space] -> OmpC_mono [extracellular space] + DM_OmpC_mono[e]_ProtM_min_slack + DM_OmpC_mono[e]_ProtM_max_slack

6922. DM_OmpC_mono[e]
   OmpC_mono [extracellular space] + DM_OmpC_mono[e]_ProtM_min_slack + 100000 DM_OmpC_mono[e]_ProtM_max_slack ->

6923. ACGAM1Ptex_OmpC[e]_E
   N-Acetyl-D-glucosamine 1-phosphate [compartment p] + OmpC_mono [extracellular space] -> OmpC_acgam1p[p]_cplx_R

6924. ACGAtex_OmpC[e]_A
   N-Acetyl-D-glucosamine [extracellular space] + OmpC_mono [extracellular space] -> OmpC_acgam[e]_cplx

6925. ACGAtex_OmpC[e]_E
   N-Acetyl-D-glucosamine [compartment p] + OmpC_mono [extracellular space] -> OmpC_acgam[p]_cplx_R

6926. ACMANAtex_OmpC[e]_E
   N-Acetyl-D-mannosamine [compartment p] + OmpC_mono [extracellular space] -> OmpC_acmana[p]_cplx_R

6927. ACMUMtex_OmpC[e]_A
   N-Acetylmuramate [extracellular space] + OmpC_mono [extracellular space] -> OmpC_acmum[e]_cplx

6928. ACNAMtex_OmpC[e]_A
   acnam [extracellular space] + OmpC_mono [extracellular space] -> OmpC_acnam[e]_cplx

6929. ACNAMtex_OmpC[e]_E
   acnam [compartment p] + OmpC_mono [extracellular space] -> OmpC_acnam[p]_cplx_R

6930. ACSERtex_OmpC[e]_A
   O-Acetyl-L-serine [extracellular space] + OmpC_mono [extracellular space] -> OmpC_acser[e]_cplx

6931. ACSERtex_OmpC[e]_E
   O-Acetyl-L-serine [compartment p] + OmpC_mono [extracellular space] -> OmpC_acser[p]_cplx_R

6932. ACtex_OmpC[e]_A
   ac [extracellular space] + OmpC_mono [extracellular space] -> OmpC_ac[e]_cplx

6933. ACtex_OmpC[e]_E
   ac [compartment p] + OmpC_mono [extracellular space] -> OmpC_ac[p]_cplx_R

6934. ADEtex_OmpC[e]_A
   ade [extracellular space] + OmpC_mono [extracellular space] -> OmpC_ade[e]_cplx

6935. ADEtex_OmpC[e]_E
   ade [compartment p] + OmpC_mono [extracellular space] -> OmpC_ade[p]_cplx_R

6936. AGMtex_OmpC[e]_A
   agm [extracellular space] + OmpC_mono [extracellular space] -> OmpC_agm[e]_cplx

6937. AGMtex_OmpC[e]_E
   agm [compartment p] + OmpC_mono [extracellular space] -> OmpC_agm[p]_cplx_R

6938. AKGtex_OmpC[e]_A
   akg [extracellular space] + OmpC_mono [extracellular space] -> OmpC_akg[e]_cplx

6939. AKGtex_OmpC[e]_E
   akg [compartment p] + OmpC_mono [extracellular space] -> OmpC_akg[p]_cplx_R

6940. ALAALAtex_OmpC[e]_A
   D-Alanyl-D-alanine [extracellular space] + OmpC_mono [extracellular space] -> OmpC_alaala[e]_cplx

6941. ALAALAtex_OmpC[e]_E
   D-Alanyl-D-alanine [compartment p] + OmpC_mono [extracellular space] -> OmpC_alaala[p]_cplx_R

6942. ALAtex_OmpC[e]_A
   ala-L [extracellular space] + OmpC_mono [extracellular space] -> OmpC_ala-L[e]_cplx

6943. ALAtex_OmpC[e]_E
   ala-L [compartment p] + OmpC_mono [extracellular space] -> OmpC_ala-L[p]_cplx_R

6944. ALLTNtex_OmpC[e]_A
   Allantoin [extracellular space] + OmpC_mono [extracellular space] -> OmpC_alltn[e]_cplx

6945. ALLTNtex_OmpC[e]_E
   Allantoin [compartment p] + OmpC_mono [extracellular space] -> OmpC_alltn[p]_cplx_R

6946. ALLtex_OmpC[e]_A
   all-D [extracellular space] + OmpC_mono [extracellular space] -> OmpC_all-D[e]_cplx

6947. ALLtex_OmpC[e]_E
   all-D [compartment p] + OmpC_mono [extracellular space] -> OmpC_all-D[p]_cplx_R

6948. AMPtex_OmpC[e]_A
   AMP C10H12N5O7P [extracellular space] + OmpC_mono [extracellular space] -> OmpC_amp[e]_cplx

6949. AMPtex_OmpC[e]_E
   AMP C10H12N5O7P [compartment p] + OmpC_mono [extracellular space] -> OmpC_amp[p]_cplx_R

6950. ANHGMtex_OmpC[e]_A
   N-Acetyl-D-glucosamine(anhydrous)N-Acetylmuramic acid [extracellular space] + OmpC_mono [extracellular space] -> OmpC_anhgm[e]_cplx

6951. ANHGMtex_OmpC[e]_E
   N-Acetyl-D-glucosamine(anhydrous)N-Acetylmuramic acid [compartment p] + OmpC_mono [extracellular space] -> OmpC_anhgm[p]_cplx_R

6952. ARBtex_OmpC[e]_A
   arab-L [extracellular space] + OmpC_mono [extracellular space] -> OmpC_arab-L[e]_cplx

6953. ARBtex_OmpC[e]_E
   arab-L [compartment p] + OmpC_mono [extracellular space] -> OmpC_arab-L[p]_cplx_R

6954. ARGtex_OmpC[e]_A
   arg-L [extracellular space] + OmpC_mono [extracellular space] -> OmpC_arg-L[e]_cplx

6955. ARGtex_OmpC[e]_E
   arg-L [compartment p] + OmpC_mono [extracellular space] -> OmpC_arg-L[p]_cplx_R

6956. ASCBtex_OmpC[e]_A
   ascb-L [extracellular space] + OmpC_mono [extracellular space] -> OmpC_ascb-L[e]_cplx

6957. ASCBtex_OmpC[e]_E
   ascb-L [compartment p] + OmpC_mono [extracellular space] -> OmpC_ascb-L[p]_cplx_R

6958. ASNtex_OmpC[e]_A
   asn-L [extracellular space] + OmpC_mono [extracellular space] -> OmpC_asn-L[e]_cplx

6959. ASNtex_OmpC[e]_E
   asn-L [compartment p] + OmpC_mono [extracellular space] -> OmpC_asn-L[p]_cplx_R

6960. ASO3tex_OmpC[e]_A
   aso3 [extracellular space] + OmpC_mono [extracellular space] -> OmpC_aso3[e]_cplx

6961. ASO3tex_OmpC[e]_E
   aso3 [compartment p] + OmpC_mono [extracellular space] -> OmpC_aso3[p]_cplx_R

6962. ASPtex_OmpC[e]_A
   asp-L [extracellular space] + OmpC_mono [extracellular space] -> OmpC_asp-L[e]_cplx

6963. ASPtex_OmpC[e]_E
   asp-L [compartment p] + OmpC_mono [extracellular space] -> OmpC_asp-L[p]_cplx_R

6964. BALAtex_OmpC[e]_A
   ala-B [extracellular space] + OmpC_mono [extracellular space] -> OmpC_ala-B[e]_cplx

6965. BALAtex_OmpC[e]_E
   ala-B [compartment p] + OmpC_mono [extracellular space] -> OmpC_ala-B[p]_cplx_R

6966. BUTSO3tex_OmpC[e]_A
   Butanesulfonate [extracellular space] + OmpC_mono [extracellular space] -> OmpC_butso3[e]_cplx

6967. BUTSO3tex_OmpC[e]_E
   Butanesulfonate [compartment p] + OmpC_mono [extracellular space] -> OmpC_butso3[p]_cplx_R

6968. BUTtex_OmpC[e]_A
   but [extracellular space] + OmpC_mono [extracellular space] -> OmpC_but[e]_cplx

6969. BUTtex_OmpC[e]_E
   but [compartment p] + OmpC_mono [extracellular space] -> OmpC_but[p]_cplx_R

6970. CA2tex_OmpC[e]_A
   ca2 [extracellular space] + OmpC_mono [extracellular space] -> OmpC_ca2[e]_cplx

6971. 12PPDRtex_OmpC[e]_G
   OmpC_12ppd-R[e]_cplx_R -> 12ppd-R [extracellular space] + OmpC_mono_inact [extracellular space]

6972. 12PPDStex_PhoE[e]_C
   PhoE_12ppd-S[p]_cplx -> 12ppd-S [compartment p] + PhoE_mono_inact [extracellular space]

6973. 12PPDStex_PhoE[e]_E
   12ppd-S [compartment p] + PhoE_mono [extracellular space] -> PhoE_12ppd-S[p]_cplx_R

6974. 12PPDStex_PhoE[e]_G
   PhoE_12ppd-S[e]_cplx_R -> 12ppd-S [extracellular space] + PhoE_mono_inact [extracellular space]

6975. 12PPDStex_OmpF[e]_C
   OmpF_12ppd-S[p]_cplx -> 12ppd-S [compartment p] + OmpF_mono_inact [extracellular space]

6976. 12PPDStex_OmpF[e]_G
   OmpF_12ppd-S[e]_cplx_R -> 12ppd-S [extracellular space] + OmpF_mono_inact [extracellular space]

6977. 12PPDStex_OmpN[e]_C
   OmpN_12ppd-S[p]_cplx -> 12ppd-S [compartment p] + OmpN_mono_inact [extracellular space]

6978. 12PPDStex_OmpN[e]_G
   OmpN_12ppd-S[e]_cplx_R -> 12ppd-S [extracellular space] + OmpN_mono_inact [extracellular space]

6979. 12PPDStex_OmpC[e]_C
   OmpC_12ppd-S[p]_cplx -> 12ppd-S [compartment p] + OmpC_mono_inact [extracellular space]

6980. 12PPDStex_OmpC[e]_G
   OmpC_12ppd-S[e]_cplx_R -> 12ppd-S [extracellular space] + OmpC_mono_inact [extracellular space]

6981. 14GLUCANabcpp_MalE_MalF_MalG_MalK[p]_C
   MalE_MalF_MalG_MalK_14glucan_cplx -> ADP C10H12N5O10P2 + H+ + Phosphate + 14glucan + MalE_MalF_MalG_MalK_cplx_inact [compartment p]

6982. MalE_MalF_MalG_MalK[p]_DREC
   MalE_MalF_MalG_MalK_cplx_inact [compartment p] -> MalE_MalF_MalG_MalK_cplx [compartment p] + DM_MalE_MalF_MalG_MalK_cplx[p]_ProtM_min_slack + DM_MalE_MalF_MalG_MalK_cplx[p]_ProtM_max_slack

6983. DM_MalE_MalF_MalG_MalK_cplx[p]
   MalE_MalF_MalG_MalK_cplx [compartment p] + DM_MalE_MalF_MalG_MalK_cplx[p]_ProtM_min_slack + 100000 DM_MalE_MalF_MalG_MalK_cplx[p]_ProtM_max_slack ->

6984. 14GLUCANabcpp_MalE_MalF_MalG_MalK[p]_A
   ATP C10H12N5O13P3 + H2O + 14glucan [compartment p] + MalE_MalF_MalG_MalK_cplx [compartment p] -> MalE_MalF_MalG_MalK_14glucan[p]_cplx

6985. MALTHXabcpp_MalE_MalF_MalG_MalK[p]_A
   ATP C10H12N5O13P3 + H2O + Maltohexaose [compartment p] + MalE_MalF_MalG_MalK_cplx [compartment p] -> MalE_MalF_MalG_MalK_malthx[p]_cplx

6986. MALTPTabcpp_MalE_MalF_MalG_MalK[p]_A
   ATP C10H12N5O13P3 + H2O + Maltopentaose [compartment p] + MalE_MalF_MalG_MalK_cplx [compartment p] -> MalE_MalF_MalG_MalK_maltpt[p]_cplx

6987. MALTTRabcpp_MalE_MalF_MalG_MalK[p]_A
   ATP C10H12N5O13P3 + H2O + Maltotriose C18H32O16 [compartment p] + MalE_MalF_MalG_MalK_cplx [compartment p] -> MalE_MalF_MalG_MalK_malttr[p]_cplx

6988. MALTTTRabcpp_MalE_MalF_MalG_MalK[p]_A
   ATP C10H12N5O13P3 + H2O + Maltotetraose [compartment p] + MalE_MalF_MalG_MalK_cplx [compartment p] -> MalE_MalF_MalG_MalK_maltttr[p]_cplx

6989. MALTabcpp_MalE_MalF_MalG_MalK[p]_A
   ATP C10H12N5O13P3 + H2O + malt [compartment p] + MalE_MalF_MalG_MalK_cplx [compartment p] -> MalE_MalF_MalG_MalK_malt[p]_cplx

6990. MalE_MalF_MalG_MalK_export[p]
   MalE_MalF_MalG_MalK_cplx -> MalE_MalF_MalG_MalK_cplx [compartment p]

6991. 14GLUCANtexi_LamB[e]_C
   LamB_14glucan[p]_cplx -> 14glucan [compartment p] + LamB_mono_inact [extracellular space]

6992. LamB[e]_DREC
   LamB_mono_inact [extracellular space] -> LamB_mono [extracellular space] + DM_LamB_mono[e]_ProtM_min_slack + DM_LamB_mono[e]_ProtM_max_slack

6993. 23CAMPtex_PhoE[e]_C
   PhoE_23camp[p]_cplx -> 23camp [compartment p] + PhoE_mono_inact [extracellular space]

6994. 23CAMPtex_PhoE[e]_E
   23camp [compartment p] + PhoE_mono [extracellular space] -> PhoE_23camp[p]_cplx_R

6995. 23CAMPtex_PhoE[e]_G
   PhoE_23camp[e]_cplx_R -> 23camp [extracellular space] + PhoE_mono_inact [extracellular space]

6996. 23CAMPtex_OmpF[e]_C
   OmpF_23camp[p]_cplx -> 23camp [compartment p] + OmpF_mono_inact [extracellular space]

6997. 23CAMPtex_OmpF[e]_G
   OmpF_23camp[e]_cplx_R -> 23camp [extracellular space] + OmpF_mono_inact [extracellular space]

6998. 23CAMPtex_OmpN[e]_C
   OmpN_23camp[p]_cplx -> 23camp [compartment p] + OmpN_mono_inact [extracellular space]

6999. 23CAMPtex_OmpN[e]_G
   OmpN_23camp[e]_cplx_R -> 23camp [extracellular space] + OmpN_mono_inact [extracellular space]

7000. 23CAMPtex_OmpC[e]_C
   OmpC_23camp[p]_cplx -> 23camp [compartment p] + OmpC_mono_inact [extracellular space]

7001. 23CAMPtex_OmpC[e]_G
   OmpC_23camp[e]_cplx_R -> 23camp [extracellular space] + OmpC_mono_inact [extracellular space]

7002. 23CCMPtex_PhoE[e]_C
   PhoE_23ccmp[p]_cplx -> 23ccmp [compartment p] + PhoE_mono_inact [extracellular space]

7003. 23CCMPtex_PhoE[e]_E
   23ccmp [compartment p] + PhoE_mono [extracellular space] -> PhoE_23ccmp[p]_cplx_R

7004. 23CCMPtex_PhoE[e]_G
   PhoE_23ccmp[e]_cplx_R -> 23ccmp [extracellular space] + PhoE_mono_inact [extracellular space]

7005. 23CCMPtex_OmpF[e]_C
   OmpF_23ccmp[p]_cplx -> 23ccmp [compartment p] + OmpF_mono_inact [extracellular space]

7006. 23CCMPtex_OmpF[e]_G
   OmpF_23ccmp[e]_cplx_R -> 23ccmp [extracellular space] + OmpF_mono_inact [extracellular space]

7007. 23CCMPtex_OmpN[e]_C
   OmpN_23ccmp[p]_cplx -> 23ccmp [compartment p] + OmpN_mono_inact [extracellular space]

7008. 23CCMPtex_OmpN[e]_G
   OmpN_23ccmp[e]_cplx_R -> 23ccmp [extracellular space] + OmpN_mono_inact [extracellular space]

7009. 23CCMPtex_OmpC[e]_C
   OmpC_23ccmp[p]_cplx -> 23ccmp [compartment p] + OmpC_mono_inact [extracellular space]

7010. 23CCMPtex_OmpC[e]_G
   OmpC_23ccmp[e]_cplx_R -> 23ccmp [extracellular space] + OmpC_mono_inact [extracellular space]

7011. 23CGMPtex_PhoE[e]_C
   PhoE_23cgmp[p]_cplx -> 23cgmp [compartment p] + PhoE_mono_inact [extracellular space]

7012. 23CGMPtex_PhoE[e]_E
   23cgmp [compartment p] + PhoE_mono [extracellular space] -> PhoE_23cgmp[p]_cplx_R

7013. 23CGMPtex_PhoE[e]_G
   PhoE_23cgmp[e]_cplx_R -> 23cgmp [extracellular space] + PhoE_mono_inact [extracellular space]

7014. 23CGMPtex_OmpF[e]_C
   OmpF_23cgmp[p]_cplx -> 23cgmp [compartment p] + OmpF_mono_inact [extracellular space]

7015. 23CGMPtex_OmpF[e]_G
   OmpF_23cgmp[e]_cplx_R -> 23cgmp [extracellular space] + OmpF_mono_inact [extracellular space]

7016. 23CGMPtex_OmpN[e]_C
   OmpN_23cgmp[p]_cplx -> 23cgmp [compartment p] + OmpN_mono_inact [extracellular space]

7017. 23CGMPtex_OmpN[e]_G
   OmpN_23cgmp[e]_cplx_R -> 23cgmp [extracellular space] + OmpN_mono_inact [extracellular space]

7018. 23CGMPtex_OmpC[e]_C
   OmpC_23cgmp[p]_cplx -> 23cgmp [compartment p] + OmpC_mono_inact [extracellular space]

7019. 23CGMPtex_OmpC[e]_G
   OmpC_23cgmp[e]_cplx_R -> 23cgmp [extracellular space] + OmpC_mono_inact [extracellular space]

7020. 23CUMPtex_PhoE[e]_C
   PhoE_23cump[p]_cplx -> 23cump [compartment p] + PhoE_mono_inact [extracellular space]

7021. 23CUMPtex_PhoE[e]_E
   23cump [compartment p] + PhoE_mono [extracellular space] -> PhoE_23cump[p]_cplx_R

7022. 23CUMPtex_PhoE[e]_G
   PhoE_23cump[e]_cplx_R -> 23cump [extracellular space] + PhoE_mono_inact [extracellular space]

7023. 23CUMPtex_OmpF[e]_C
   OmpF_23cump[p]_cplx -> 23cump [compartment p] + OmpF_mono_inact [extracellular space]

7024. 23CUMPtex_OmpF[e]_G
   OmpF_23cump[e]_cplx_R -> 23cump [extracellular space] + OmpF_mono_inact [extracellular space]

7025. 23CUMPtex_OmpN[e]_C
   OmpN_23cump[p]_cplx -> 23cump [compartment p] + OmpN_mono_inact [extracellular space]

7026. 23CUMPtex_OmpN[e]_G
   OmpN_23cump[e]_cplx_R -> 23cump [extracellular space] + OmpN_mono_inact [extracellular space]

7027. 23CUMPtex_OmpC[e]_C
   OmpC_23cump[p]_cplx -> 23cump [compartment p] + OmpC_mono_inact [extracellular space]

7028. 23CUMPtex_OmpC[e]_G
   OmpC_23cump[e]_cplx_R -> 23cump [extracellular space] + OmpC_mono_inact [extracellular space]

7029. 23DAPPAtex_PhoE[e]_C
   PhoE_23dappa[p]_cplx -> 23dappa [compartment p] + PhoE_mono_inact [extracellular space]

7030. 23DAPPAtex_PhoE[e]_E
   23dappa [compartment p] + PhoE_mono [extracellular space] -> PhoE_23dappa[p]_cplx_R

7031. 23DAPPAtex_PhoE[e]_G
   PhoE_23dappa[e]_cplx_R -> 23dappa [extracellular space] + PhoE_mono_inact [extracellular space]

7032. 23DAPPAtex_OmpF[e]_C
   OmpF_23dappa[p]_cplx -> 23dappa [compartment p] + OmpF_mono_inact [extracellular space]

7033. 23DAPPAtex_OmpF[e]_G
   OmpF_23dappa[e]_cplx_R -> 23dappa [extracellular space] + OmpF_mono_inact [extracellular space]

7034. 23DAPPAtex_OmpN[e]_C
   OmpN_23dappa[p]_cplx -> 23dappa [compartment p] + OmpN_mono_inact [extracellular space]

7035. 23DAPPAtex_OmpN[e]_G
   OmpN_23dappa[e]_cplx_R -> 23dappa [extracellular space] + OmpN_mono_inact [extracellular space]

7036. 23DAPPAtex_OmpC[e]_C
   OmpC_23dappa[p]_cplx -> 23dappa [compartment p] + OmpC_mono_inact [extracellular space]

7037. 23DAPPAtex_OmpC[e]_G
   OmpC_23dappa[e]_cplx_R -> 23dappa [extracellular space] + OmpC_mono_inact [extracellular space]

7038. 23PDE2pp_CpdB[p]_C
   CpdB_3ump[p]_cplx -> 3 UMP C9H11N2O9P [compartment p] + H+ [compartment p] + CpdB_mono_inact [compartment p]

7039. 3UMPtex_PhoE[e]_E
   3 UMP C9H11N2O9P [compartment p] + PhoE_mono [extracellular space] -> PhoE_3ump[p]_cplx_R

7040. CpdB[p]_DREC
   CpdB_mono_inact [compartment p] -> CpdB_mono [compartment p] + DM_CpdB_mono[p]_ProtM_min_slack + DM_CpdB_mono[p]_ProtM_max_slack

7041. 23PDE4pp_CpdB[p]_C
   CpdB_3cmp[p]_cplx -> 3 CMP C9H12N3O8P [compartment p] + H+ [compartment p] + CpdB_mono_inact [compartment p]

7042. 3CMPtex_PhoE[e]_E
   3 CMP C9H12N3O8P [compartment p] + PhoE_mono [extracellular space] -> PhoE_3cmp[p]_cplx_R

7043. 23PDE7pp_CpdB[p]_C
   CpdB_3amp[p]_cplx -> 3 AMP C10H12N5O7P [compartment p] + H+ [compartment p] + CpdB_mono_inact [compartment p]

7044. 3AMPtex_PhoE[e]_E
   3 AMP C10H12N5O7P [compartment p] + PhoE_mono [extracellular space] -> PhoE_3amp[p]_cplx_R

7045. 23PDE9pp_CpdB[p]_C
   CpdB_3gmp[p]_cplx -> 3gmp [compartment p] + H+ [compartment p] + CpdB_mono_inact [compartment p]

7046. 3GMPtex_PhoE[e]_E
   3gmp [compartment p] + PhoE_mono [extracellular space] -> PhoE_3gmp[p]_cplx_R

7047. 26DAHtex_PhoE[e]_C
   PhoE_26dap-M[p]_cplx -> Meso-2,6-Diaminoheptanedioate [compartment p] + PhoE_mono_inact [extracellular space]

7048. 26DAHtex_PhoE[e]_E
   Meso-2,6-Diaminoheptanedioate [compartment p] + PhoE_mono [extracellular space] -> PhoE_26dap-M[p]_cplx_R

7049. 26DAHtex_PhoE[e]_G
   PhoE_26dap-M[e]_cplx_R -> Meso-2,6-Diaminoheptanedioate [extracellular space] + PhoE_mono_inact [extracellular space]

7050. 26DAHtex_OmpF[e]_C
   OmpF_26dap-M[p]_cplx -> Meso-2,6-Diaminoheptanedioate [compartment p] + OmpF_mono_inact [extracellular space]

7051. 26DAHtex_OmpF[e]_G
   OmpF_26dap-M[e]_cplx_R -> Meso-2,6-Diaminoheptanedioate [extracellular space] + OmpF_mono_inact [extracellular space]

7052. 26DAHtex_OmpN[e]_C
   OmpN_26dap-M[p]_cplx -> Meso-2,6-Diaminoheptanedioate [compartment p] + OmpN_mono_inact [extracellular space]

7053. 26DAHtex_OmpN[e]_G
   OmpN_26dap-M[e]_cplx_R -> Meso-2,6-Diaminoheptanedioate [extracellular space] + OmpN_mono_inact [extracellular space]

7054. 26DAHtex_OmpC[e]_C
   OmpC_26dap-M[p]_cplx -> Meso-2,6-Diaminoheptanedioate [compartment p] + OmpC_mono_inact [extracellular space]

7055. 26DAHtex_OmpC[e]_G
   OmpC_26dap-M[e]_cplx_R -> Meso-2,6-Diaminoheptanedioate [extracellular space] + OmpC_mono_inact [extracellular space]

7056. 2AGPA120tipp_YgeD[p]_C
   YgeD_2ddecg3p_cplx -> 2-dodecanoyl-sn-glycerol 3-phosphate + YgeD_mono_inact [compartment p]

7057. YgeD[p]_DREC
   YgeD_mono_inact [compartment p] -> YgeD_mono [compartment p] + DM_YgeD_mono[p]_ProtM_min_slack + DM_YgeD_mono[p]_ProtM_max_slack

7058. 2AGPA140tipp_YgeD[p]_C
   YgeD_2tdecg3p_cplx -> 2-tetradecanoyl-sn-glycerol 3-phosphate + YgeD_mono_inact [compartment p]

7059. 2AGPA141tipp_YgeD[p]_C
   YgeD_2tdec7eg3p_cplx -> 2-tetradec-7-enoyl-sn-glycerol 3-phosphate + YgeD_mono_inact [compartment p]

7060. 2AGPA160tipp_YgeD[p]_C
   YgeD_2hdecg3p_cplx -> 2-hexadecanoyl-sn-glycerol 3-phosphate + YgeD_mono_inact [compartment p]

7061. 2AGPA161tipp_YgeD[p]_C
   YgeD_2hdec9eg3p_cplx -> 2-hexadec-9-enoyl-sn-glycerol 3-phosphate + YgeD_mono_inact [compartment p]

7062. 2AGPA180tipp_YgeD[p]_C
   YgeD_2odecg3p_cplx -> 2-octadecanoyl-sn-glycerol 3-phosphate + YgeD_mono_inact [compartment p]

7063. 2AGPA181tipp_YgeD[p]_C
   YgeD_2odec11eg3p_cplx -> 2-octadec-11-enoyl-sn-glycerol 3-phosphate + YgeD_mono_inact [compartment p]

7064. 2AGPE120tipp_YgeD[p]_C
   YgeD_2agpe120_cplx -> 2-Acyl-sn-glycero-3-phosphoethanolamine (n-C12:0) + YgeD_mono_inact [compartment p]

7065. 2AGPE140tipp_YgeD[p]_C
   YgeD_2agpe140_cplx -> 2-Acyl-sn-glycero-3-phosphoethanolamine (n-C14:0) + YgeD_mono_inact [compartment p]

7066. 2AGPE141tipp_YgeD[p]_C
   YgeD_2agpe141_cplx -> 2-Acyl-sn-glycero-3-phosphoethanolamine (n-C14:1) + YgeD_mono_inact [compartment p]

7067. 2AGPE160tipp_YgeD[p]_C
   YgeD_2agpe160_cplx -> 2-Acyl-sn-glycero-3-phosphoethanolamine (n-C16:0) + YgeD_mono_inact [compartment p]

7068. 2AGPE161tipp_YgeD[p]_C
   YgeD_2agpe161_cplx -> 2-Acyl-sn-glycero-3-phosphoethanolamine (n-C16:1) + YgeD_mono_inact [compartment p]

7069. 2AGPE180tipp_YgeD[p]_C
   YgeD_2agpe180_cplx -> 2-Acyl-sn-glycero-3-phosphoethanolamine (n-C18:0) + YgeD_mono_inact [compartment p]

7070. 2AGPE181tipp_YgeD[p]_C
   YgeD_2agpe181_cplx -> 2-Acyl-sn-glycero-3-phosphoethanolamine (n-C18:1) + YgeD_mono_inact [compartment p]

7071. 2AGPG120tipp_YgeD[p]_C
   YgeD_2agpg120_cplx -> 2-Acyl-sn-glycero-3-phosphoglycerol (n-C12:0) + YgeD_mono_inact [compartment p]

7072. 2AGPG140tipp_YgeD[p]_C
   YgeD_2agpg140_cplx -> 2-Acyl-sn-glycero-3-phosphoglycerol (n-C14:0) + YgeD_mono_inact [compartment p]

7073. 2AGPG141tipp_YgeD[p]_C
   YgeD_2agpg141_cplx -> 2-Acyl-sn-glycero-3-phosphoglycerol (n-C14:1) + YgeD_mono_inact [compartment p]

7074. 2AGPG160tipp_YgeD[p]_C
   YgeD_2agpg160_cplx -> 2-Acyl-sn-glycero-3-phosphoglycerol (n-C16:0) + YgeD_mono_inact [compartment p]

7075. 2AGPG161tipp_YgeD[p]_C
   YgeD_2agpg161_cplx -> 2-Acyl-sn-glycero-3-phosphoglycerol (n-C16:1) + YgeD_mono_inact [compartment p]

7076. 2AGPG180tipp_YgeD[p]_C
   YgeD_2agpg180_cplx -> 2-Acyl-sn-glycero-3-phosphoglycerol (n-C18:0) + YgeD_mono_inact [compartment p]

7077. 2AGPG181tipp_YgeD[p]_C
   YgeD_2agpg181_cplx -> 2-Acyl-sn-glycero-3-phosphoglycerol (n-C18:1) + YgeD_mono_inact [compartment p]

7078. 34dhpactex_PhoE[e]_C
   PhoE_34dhpac[p]_cplx -> 3,4-Dihydroxyphenylacetaldehyde [compartment p] + PhoE_mono_inact [extracellular space]

7079. 34dhpactex_PhoE[e]_E
   3,4-Dihydroxyphenylacetaldehyde [compartment p] + PhoE_mono [extracellular space] -> PhoE_34dhpac[p]_cplx_R

7080. 34dhpactex_PhoE[e]_G
   PhoE_34dhpac[e]_cplx_R -> 3,4-Dihydroxyphenylacetaldehyde [extracellular space] + PhoE_mono_inact [extracellular space]

7081. 34dhpactex_OmpF[e]_C
   OmpF_34dhpac[p]_cplx -> 3,4-Dihydroxyphenylacetaldehyde [compartment p] + OmpF_mono_inact [extracellular space]

7082. 34dhpactex_OmpF[e]_G
   OmpF_34dhpac[e]_cplx_R -> 3,4-Dihydroxyphenylacetaldehyde [extracellular space] + OmpF_mono_inact [extracellular space]

7083. 34dhpactex_OmpN[e]_C
   OmpN_34dhpac[p]_cplx -> 3,4-Dihydroxyphenylacetaldehyde [compartment p] + OmpN_mono_inact [extracellular space]

7084. 34dhpactex_OmpN[e]_G
   OmpN_34dhpac[e]_cplx_R -> 3,4-Dihydroxyphenylacetaldehyde [extracellular space] + OmpN_mono_inact [extracellular space]